One subsystem of iS_1188 (pascalaldo/bigg_models_data), a genome-scale metabolic model of an organism or community that the file does not name: 54 reactions and 6 genes.

1. O-acetyl-L-serine sulfhydrylase, EC 2.5.1.47
   O-Acetyl-L-serine + Thiosulfate -> Acetate + S-Sulfo-L-cysteine  (cytosol)
   Genes: S2622

2. glutathione peroxidase
   Hydrogen peroxide + 2 Reduced glutathione -> 2 H2O + Oxidized glutathione  (cytosol)
   Genes: S1638

3. 2-hydroxyhepta-2,4-diene-1,7-dioate isomerase
   2-Hydroxyhepta-2-4-dienedioate <-> 2-Oxohept-3-ene-1,7-dioate  (cytosol)
   Genes: S4654

4. agmatine/putrescine antiporter (periplasm)
   Putrescine [cytosol] + Agmatine [periplasm] <-> Putrescine [periplasm] + Agmatine [cytosol]
   Genes: S0491

5. diguanylate cyclase
   2 GTP -> cdigmp + 2 Diphosphate  (cytosol)
   Genes: S1711 or S1710

6. fe[e] Exchange
   Iron -> fe_e  (extracellular space)

Boundary reactions, extracellular space, leaves the system: Ferrioxamine-B-fe; 4-Hydroxyphenylacetate; 4-Aminobenzoate; cis-Aconitate; Ferrioxamine-B; tricarballylate; Trithionate; 4-Hydroxy-L-threonine; Ferrioxamine-E-fe; Ferrioxamine-E; L-Cystine; 2-3-dihydroxybenzoylserine trimer; Tetrathionate; Salmochelin-S4; Oxaloacetate; Salmochelin-S2-Fe-III; 2-3-dihydroxybenzoylserine trimer-Fe-III; 2-Deoxy-D-ribose; Salmochelin-S4-Fe-III; D-Glycerate-2-phosphate; Formamide; Membrane LPS mixture; Salmochelin-SX; 2-Aminoethylphosphonate; Isocitrate; Phosphoenolpyruvate; 1-deoxy-D-xylulose; O-antigen-x20-core-oligosaccharide-lipid-A; residual-atoms-of-reaction-DMBZIDSYN; Undecaprenyl diphosphate galactose-rhamnose-mannose-abequose-acetyl; Salmochelin-S2; N-Ribosylnicotinamide; Aminoimidazole-riboside; 3-Phospho-D-glycerate; Ferrioxamine-G-fe; Undecaprenyl diphosphate galactose-rhamnose-mannose-abequose; D-Tagatose; L-gulonate; Ferrioxamine-G; Diacetyl; cellobiose; (R,R)-2,3-Butanediol; 1,3-Propanediol; Ribitol; Benzoate; D-Arabitol; KO-KDO-LIPID A.

Boundary reactions, extracellular space, closed by default: Chitobiose.

Subsystem: Exchange